1008457.3 (emmamglass/ProbioticsAndWomensHealth): Glycolysis / Gluconeogenesis
Organism: Myroides injenensis M09-0166
21 reactions and 29 genes.
The model file names no subsystems; reactions are grouped by the subsystem or pathway that their identifiers have in BiGG, VMH, KEGG or MetaCyc, so a group may be only a fragment of its pathway.
The model names genes by KEGG entries, such as mpw:MPR_0431. These are probably homologs, not this organism's own genes.

- 3-Phosphoglycerate <=> 2-Phospho-D-glycerate in the cytosol. 2-Phospho-D-glycerate 2,3-phosphomutase (EC 5.4.2.1, 5.4.2.11, 5.4.2.12), encoded by mpw:MPR_0431 or mtp:Mthe_0987.
- 2-Phospho-D-glycerate <=> H2O + Phosphoenolpyruvate in the cytosol. 14-3-2-protein (EC 4.2.1.11), encoded by mesq:C7H62_1704.
- ADP + Phosphoenolpyruvate + H+ <=> ATP + Pyruvate in the cytosol. ATP:pyruvate 2-O-phosphotransferase (EC 2.7.1.40), encoded by myr:MYRA21_0990.
- TPP + Pyruvate + H+ => 2-Hydroxyethyl-ThPP + CO2 in the cytosol. pyruvate dehydrogenase E1 component alpha subunit (EC 1.2.4.1, 2.2.1.6, 4.1.1.1), encoded by mpw:MPR_3204 or myr:MYRA21_1848.
- Lipoamide + 2-Hydroxyethyl-ThPP <=> TPP + S-Acetyldihydrolipoamide in the cytosol. 2-(alpha-Hydroxyethyl)thiamine diphosphate:lipoamide (EC 1.2.4.1), encoded by mpw:MPR_3204 or myr:MYRA21_1848.
- Acetyl-CoA + Dihydrolipoamide <=> CoA + S-Acetyldihydrolipoamide in the cytosol. DIHYDLIPACETRANS-RXN (EC 2.3.1.12), encoded by myz:BK054_02910.
- ATP + Oxaloacetate <=> ADP + CO2 + Phosphoenolpyruvate in the cytosol. ATP:oxaloacetate carboxy-lyase (transphosphorylating) (EC 4.1.1.49), encoded by mpw:MPR_3338.
- Ethanol + NAD <=> Acetaldehyde + NADH + H+ in the cytosol. ALCOHOL-DEHYDROG-RXN (EC 1.1.1.1, 1.1.1.71), encoded by rir:BN877_II1341 or bcf:bcf_17305 or ccau:EG346_00710 or myz:BK054_16355.
- H2O + NAD + Acetaldehyde <=> NADH + Acetate + 2 H+ in the cytosol. Aldehyde Dehydrogenase, Putative (Aldh) (EC 1.2.1.3, 1.2.1.5), encoded by myr:MYRA21_1077.
- ATP + CoA + Acetate => PPi + AMP + Acetyl-CoA + H+ in the cytosol. Acetyl-Coa Synthetase (EC 6.2.1.1), encoded by mpw:MPR_1610.
- Glucose-1-phosphate <=> D-glucose-6-phosphate in the cytosol. Phosphoglucomutase (EC 5.4.2.2, 5.4.2.5), encoded by stur:STURON_00823 or mod:AS202_00525.
- D-glucose-6-phosphate <=> beta-D-Glucose 6-phosphate in the cytosol. Glucose-6-Phosphate Isomerase (EC 5.1.3.15, 5.3.1.9), encoded by myz:BK054_06220.
- beta-D-Glucose 6-phosphate <=> D-fructose-6-phosphate in the cytosol. Glucose-6-Phosphate Isomerase (EC 5.3.1.9), encoded by myz:BK054_06220.
- 6-O-phosphonato-alpha-D-glucopyranose <=> 6-O-phosphonato-beta-D-fructofuranose in the cytosol. RXN-6182 (EC 5.3.1.9), encoded by myz:BK054_06220.
- H2O + 1,6-di-O-phosphonato-beta-D-fructofuranose <=> Phosphate + 6-O-phosphonato-beta-D-fructofuranose in the cytosol. D-fructose 1,6-diphosphatase (EC 3.1.3.11), encoded by myr:MYRA21_1362.
- ATP + 6-O-phosphonato-beta-D-fructofuranose <=> ADP + H+ + 1,6-di-O-phosphonato-beta-D-fructofuranose in the cytosol. 6-phosphofructokinase (EC 2.7.1.11), encoded by myr:MYRA21_2568.
- 1,6-di-O-phosphonato-beta-D-fructofuranose <=> Glycerone-phosphate + Glyceraldehyde3-phosphate in the cytosol. 1,6-Diphosphofructose aldolase (EC 4.1.2.13), encoded by myr:MYRA21_1838.
- Glyceraldehyde3-phosphate <=> Glycerone-phosphate in the cytosol. Triosephosphate Isomerase (EC 5.3.1.1), encoded by peo:AS203_08950 or myr:MYRA21_3778.
- NAD + Phosphate + Glyceraldehyde3-phosphate <=> 1,3-Bisphospho-D-glycerate + NADH + H+ in the cytosol. 3-phosphoglyceraldehyde dehydrogenase (EC 1.2.1.12, 1.2.1.59), encoded by myr:MYRA21_2116 or myr:MYRA21_2281 or mod:AS202_12650 or xyk:GT347_12830.
- ATP + 3-Phosphoglycerate <=> ADP + 1,3-Bisphospho-D-glycerate in the cytosol. 3-PGK (EC 2.7.2.3), encoded by mpw:MPR_0026.
- NAD + Dihydrolipoamide-E <=> Enzyme N6-(lipoyl)lysine + NADH + H+ in the cytosol. Enzyme N6-(Dihydrolipoyl)Lysine:Nad+ Oxidoreductase; Dihydrolipoyl Dehydrogenase (EC 1.8.1.4), encoded by myr:MYRA21_2968 or myr:MYRA21_1981.

Genes: mpw:MPR_0431, mtp:Mthe_0987, mpw:MPR_3204, myr:MYRA21_1848, rir:BN877_II1341, bcf:bcf_17305, ccau:EG346_00710, myz:BK054_16355, stur:STURON_00823, mod:AS202_00525, myr:MYRA21_0990, myr:MYRA21_1077, peo:AS203_08950, myr:MYRA21_3778, myz:BK054_06220, myr:MYRA21_2968, myr:MYRA21_1981, myr:MYRA21_2116, myr:MYRA21_2281, mod:AS202_12650, xyk:GT347_12830, myr:MYRA21_1838, myr:MYRA21_1362, myr:MYRA21_2568, mpw:MPR_0026, mpw:MPR_3338, mesq:C7H62_1704, myz:BK054_02910, mpw:MPR_1610